# Biosynthesis of cofactors - Ciconia boyciana (Oriental stork)
KEGG pathway cboy01240
Organism: Ciconia boyciana (Oriental stork) (Eukaryotes > Animals > Birds > other Neoaves)
The steps and any description are KEGG's general ones. This genome's genes are matched to them by orthology.
Only part of this genome's gene assignments is listed here.
Class: Pathway map

Heme biosynthesis, animals and fungi, glycine => heme (module M00868, complete in this genome):
1. Glycine => 5-Aminolevulinate. Succinyl-CoA + Glycine <=> 5-Aminolevulinate + CoA + CO2 (R00830, EC 2.3.1.37). Catalysed by 5-aminolevulinate synthase: 140645489, ALAS1 (140658303).
2. 5-Aminolevulinate => Porphobilinogen. 2 5-Aminolevulinate <=> Porphobilinogen + 2 H2O (R00036, EC 4.2.1.24). Catalysed by porphobilinogen synthase: ALAD (140661301).
3. Porphobilinogen => Hydroxymethylbilane. 4 Porphobilinogen + H2O <=> Hydroxymethylbilane + 4 Ammonia (R00084, EC 2.5.1.61). Catalysed by hydroxymethylbilane synthase: HMBS (140661930).
4. Hydroxymethylbilane => Uroporphyrinogen III. Hydroxymethylbilane <=> Uroporphyrinogen III + H2O (R03165, EC 4.2.1.75). Catalysed by uroporphyrinogen-III synthase: UROS (140655369).
5. Uroporphyrinogen III => Coproporphyrinogen III. Uroporphyrinogen III <=> Coproporphyrinogen III + 4 CO2 (R03197, EC 4.1.1.37). Catalysed by uroporphyrinogen decarboxylase: UROD (140654011).
6. Coproporphyrinogen III => Protoporphyrinogen IX. Coproporphyrinogen III + Oxygen <=> Protoporphyrinogen IX + 2 CO2 + 2 H2O (R03220, EC 1.3.3.3). Catalysed by coproporphyrinogen III oxidase: CPOX (140661193).
7. Protoporphyrinogen IX => Protoporphyrin. Protoporphyrinogen IX + 3 Oxygen <=> Protoporphyrin + 3 Hydrogen peroxide (R03222, EC 1.3.3.4). Catalysed by protoporphyrinogen/coproporphyrinogen III oxidase: PPOX (140644170).
8. Protoporphyrin => Heme. Protoporphyrin + Fe2+ <=> Heme + 2 H+ (R00310, EC 4.98.1.1). Catalysed by protoporphyrin/coproporphyrin ferrochelatase: FECH (140650528).

NAD biosynthesis, tryptophan => quinolinate => NAD (module M00912, complete in this genome):
1. L-Tryptophan => L-Formylkynurenine. L-Tryptophan + Oxygen <=> L-Formylkynurenine (R00678, EC 1.13.11.11, 1.13.11.52). Catalysed by tryptophan 2,3-dioxygenase: TDO2 (140652317); indoleamine 2,3-dioxygenase: 140643984.
2. L-Formylkynurenine => L-Kynurenine. L-Formylkynurenine + H2O <=> Formate + L-Kynurenine (R01959, EC 3.5.1.9). Catalysed by arylformamidase: AFMID (140660274).
3. L-Kynurenine => 3-Hydroxy-L-kynurenine. L-Kynurenine + Oxygen + NADPH + H+ <=> 3-Hydroxy-L-kynurenine + NADP+ + H2O (R01960, EC 1.14.13.9). Catalysed by kynurenine 3-monooxygenase: KMO (140657345).
4. 3-Hydroxy-L-kynurenine => 3-Hydroxyanthranilate. 3-Hydroxy-L-kynurenine + H2O <=> 3-Hydroxyanthranilate + L-Alanine (R02668, EC 3.7.1.3). Catalysed by kynureninase: KYNU (140657499).
5. 3-Hydroxyanthranilate => 2-Amino-3-carboxymuconate semialdehyde. 3-Hydroxyanthranilate + Oxygen <=> 2-Amino-3-carboxymuconate semialdehyde (R02665, EC 1.13.11.6). Catalysed by 3-hydroxyanthranilate 3,4-dioxygenase: HAAO (140650220).
6. 2-Amino-3-carboxymuconate semialdehyde => Quinolinate. Quinolinate + H2O <=> 2-Amino-3-carboxymuconate semialdehyde (R04293). Non-enzymatic.
7. Quinolinate => Nicotinate D-ribonucleotide. Nicotinate D-ribonucleotide + Diphosphate + CO2 <=> Quinolinate + 5-Phospho-alpha-D-ribose 1-diphosphate (R03348, EC 2.4.2.19). Catalysed by nicotinate-nucleotide pyrophosphorylase (carboxylating): QPRT (140645647).
8. Nicotinate D-ribonucleotide => Deamino-NAD+. ATP + Nicotinate D-ribonucleotide <=> Diphosphate + Deamino-NAD+ (R03005, EC 2.7.7.1, 2.7.7.18). Catalysed by nicotinamide mononucleotide adenylyltransferase: NMNAT3 (140654367), NMNAT2 (140654451), NMNAT1 (140661743).
9. Deamino-NAD+ => NAD+. ATP + Deamino-NAD+ + L-Glutamine + H2O <=> AMP + Diphosphate + NAD+ + L-Glutamate (R00257, EC 6.3.5.1). Catalysed by NAD+ synthase (glutamine-hydrolysing): NADSYN1 (140652586).

Ubiquinone biosynthesis, eukaryotes, 4-hydroxybenzoate + polyprenyl-PP => ubiquinone (module M00128, complete in this genome):
1. 4-Hydroxybenzoate + all-trans-Polyprenyl diphosphate => 4-Hydroxy-3-polyprenylbenzoate. all-trans-Polyprenyl diphosphate + 4-Hydroxybenzoate <=> 4-Hydroxy-3-polyprenylbenzoate + Diphosphate (R05000, EC 2.5.1.39). Catalysed by 4-hydroxybenzoate polyprenyltransferase: COQ2 (140652352).
2. 4-Hydroxy-3-polyprenylbenzoate => 3,4-Dihydroxy-5-polyprenylbenzoate. 4-Hydroxy-3-polyprenylbenzoate + 2 Reduced [2Fe-2S] ferredoxin + Oxygen + 2 H+ <=> 3,4-Dihydroxy-5-polyprenylbenzoate + 2 Oxidized [2Fe-2S] ferredoxin + H2O (R08770, EC 1.14.15.45). Catalysed by 4-hydroxy-3-polyprenylbenzoate 5-hydroxylase / 2-methoxy-6-polyprenylphenol 4-hydroxylase: COQ6 (140653618).
3. 3,4-Dihydroxy-5-polyprenylbenzoate => 3-Methoxy-4-hydroxy-5-polyprenylbenzoate. 3,4-Dihydroxy-5-polyprenylbenzoate + S-Adenosyl-L-methionine <=> 3-Methoxy-4-hydroxy-5-polyprenylbenzoate + S-Adenosyl-L-homocysteine (R08771, EC 2.1.1.114). Catalysed by polyprenyldihydroxybenzoate methyltransferase / 3-demethylubiquinol 3-O-methyltransferase: COQ3 (140648985).
4. 3-Methoxy-4-hydroxy-5-polyprenylbenzoate => 2-Polyprenyl-6-methoxyphenol. 3-Methoxy-4-hydroxy-5-polyprenylbenzoate <=> 2-Polyprenyl-6-methoxyphenol + CO2 (R08772, EC 4.1.1.130). Catalysed by 4-hydroxy-3-methoxy-5-polyprenylbenzoate decarboxylase: COQ4 (140661360).
5. 2-Polyprenyl-6-methoxyphenol => 2-Methoxy-6-all-trans-polyprenyl-1,4-benzoquinol. 2-Polyprenyl-6-methoxyphenol + 2 Reduced [2Fe-2S] ferredoxin + Oxygen + 2 H+ <=> 2-Methoxy-6-all-trans-polyprenyl-1,4-benzoquinol + 2 Oxidized [2Fe-2S] ferredoxin + H2O (R13426, EC 1.14.15.46). Catalysed by 4-hydroxy-3-polyprenylbenzoate 5-hydroxylase / 2-methoxy-6-polyprenylphenol 4-hydroxylase: COQ6.
6. 2-Methoxy-6-all-trans-polyprenyl-1,4-benzoquinol => 5-Methoxy-2-methyl-3-(all-trans-polyprenyl)benzene-1,4-diol. S-Adenosyl-L-methionine + 2-Methoxy-6-all-trans-polyprenyl-1,4-benzoquinol <=> S-Adenosyl-L-homocysteine + 5-Methoxy-2-methyl-3-(all-trans-polyprenyl)benzene-1,4-diol (R09737, EC 2.1.1.201). Catalysed by 2-methoxy-6-polyprenyl-1,4-benzoquinol methylase: COQ5 (140659744).
7. 5-Methoxy-2-methyl-3-(all-trans-polyprenyl)benzene-1,4-diol => 2-Polyprenyl-3-methyl-6-methoxy-1,4-benzoquinone. Reaction R13456.
8. 2-Polyprenyl-3-methyl-6-methoxy-1,4-benzoquinone => 2-Polyprenyl-3-methyl-5-hydroxy-6-methoxy-1,4-benzoquinone. 2-Polyprenyl-3-methyl-6-methoxy-1,4-benzoquinone + NADH + Oxygen <=> 2-Polyprenyl-3-methyl-5-hydroxy-6-methoxy-1,4-benzoquinone + NAD+ + H2O (R13408, EC 1.14.13.253). Catalysed by 3-demethoxyubiquinone 3-hydroxylase (NADH): COQ7 (140659177).
9. 2-Polyprenyl-3-methyl-5-hydroxy-6-methoxy-1,4-benzoquinone => Ubiquinone. 2-Polyprenyl-3-methyl-5-hydroxy-6-methoxy-1,4-benzoquinone + S-Adenosyl-L-methionine <=> Ubiquinone + S-Adenosyl-L-homocysteine (R08781, EC 2.1.1.64). Catalysed by polyprenyldihydroxybenzoate methyltransferase / 3-demethylubiquinol 3-O-methyltransferase: COQ3.

Ascorbate biosynthesis, animals, glucose-1P => ascorbate (module M00129, complete in this genome):
1. D-Glucose 1-phosphate => UDP-glucose. UTP + D-Glucose 1-phosphate <=> Diphosphate + UDP-glucose (R00289, EC 2.7.7.9). Catalysed by UTP--glucose-1-phosphate uridylyltransferase: UGP2 (140649726).
2. UDP-glucose => UDP-glucuronate. UDP-glucose + H2O + 2 NAD+ <=> UDP-glucuronate + 2 NADH + 2 H+ (R00286, EC 1.1.1.22). Catalysed by UDPglucose 6-dehydrogenase: UGDH (140652223).
3. UDP-glucuronate => beta-D-Glucuronoside. UDP-glucuronate + ROH <=> UDP + beta-D-Glucuronoside (R01383, EC 2.4.1.17). Catalysed by glucuronosyltransferase: 140657600, 140657606.
4. beta-D-Glucuronoside => D-Glucuronate. H2O + beta-D-Glucuronoside <=> D-Glucuronate + Alcohol (R01478, EC 3.2.1.31). Catalysed by beta-glucuronidase: GUSB (140661060).
5. D-Glucuronate => L-Gulonate. L-Gulonate + NADP+ <=> D-Glucuronate + NADPH + H+ (R01481, EC 1.1.1.2). Catalysed by alcohol dehydrogenase (NADP+): AKR1A1 (140654119).
6. L-Gulonate => L-Gulono-1,4-lactone. L-Gulono-1,4-lactone + H2O <=> L-Gulonate (R02933, EC 3.1.1.17). Catalysed by gluconolactonase: RGN (140647950).
7. L-Gulono-1,4-lactone => Ascorbate. L-Gulono-1,4-lactone + Oxygen <=> L-xylo-Hexulonolactone + Hydrogen peroxide (R03184, EC 1.1.3.8). Catalysed by L-gulonolactone oxidase: 140648954. Then: Ascorbate <=> L-xylo-Hexulonolactone (R00647). Non-enzymatic. Alternatively: L-Gulono-1,4-lactone + Oxygen <=> Ascorbate + Hydrogen peroxide (R10053, EC 1.1.3.8). Catalysed by L-gulonolactone oxidase: 140648954.

Adenine ribonucleotide biosynthesis, IMP => ADP,ATP (module M00049, complete in this genome):
1. IMP => N6-(1,2-Dicarboxyethyl)-AMP. GTP + IMP + L-Aspartate <=> GDP + Orthophosphate + N6-(1,2-Dicarboxyethyl)-AMP (R01135, EC 6.3.4.4). Catalysed by adenylosuccinate synthase: ADSS2 (140649383), ADSS1 (140653006).
2. N6-(1,2-Dicarboxyethyl)-AMP => AMP. N6-(1,2-Dicarboxyethyl)-AMP <=> Fumarate + AMP (R01083, EC 4.3.2.2). Catalysed by adenylosuccinate lyase: ADSL (140654877).
3. AMP => ADP. ATP + AMP <=> 2 ADP (R00127, EC 2.7.4.3). Catalysed by adenylate kinase: AK7 (140652741), AK4 (140653875), AK5 (140654061), AK1 (140661280), AK8 (140661329), AK2 (140661970); adenylate kinase: AK6 (140651328); adenylate/nucleoside-diphosphate kinase: AK9 (140649029). Alternatively: Nucleoside triphosphate + AMP <=> NDP + ADP (R00333, EC 2.7.4.10). Catalysed by nucleoside-triphosphate--adenylate kinase: AK3 (140650466).
4. ADP => ATP. ATP + NDP <=> ADP + Nucleoside triphosphate (R00331, EC 2.7.4.6). Catalysed by nucleoside-diphosphate kinase: NME6 (140649168), NME4 (140659238), NME3 (140659239), 140660516, 140660517, NME7 (140661116); adenylate/nucleoside-diphosphate kinase: AK9.

Pyrimidine ribonucleotide biosynthesis, UMP => UDP/UTP,CDP/CTP (module M00052, complete in this genome):
1. UMP <=> UDP. ATP + UMP <=> ADP + UDP (R00158, EC 2.7.4.14). Catalysed by UMP-CMP kinase: CMPK1 (140654063); UMP-CMP kinase 2, mitochondrial: CMPK2 (140649941).
2. UDP <=> UTP. ATP + UDP <=> ADP + UTP (R00156, EC 2.7.4.6). Catalysed by nucleoside-diphosphate kinase: NME6, NME4, NME3, 140660516, 140660517, NME7; adenylate/nucleoside-diphosphate kinase: AK9.
3. UTP => CTP. ATP + UTP + Ammonia <=> ADP + Orthophosphate + CTP (R00571, EC 6.3.4.2). Catalysed by CTP synthase: CTPS2 (140645816), CTPS1 (140662217). Alternatively: ATP + UTP + L-Glutamine + H2O <=> ADP + Orthophosphate + CTP + L-Glutamate (R00573, EC 6.3.4.2). Catalysed by CTP synthase: CTPS2, CTPS1.
4. CTP <=> CDP. ATP + CDP <=> ADP + CTP (R00570, EC 2.7.4.6). Catalysed by nucleoside-diphosphate kinase: NME6, NME4, NME3, 140660516, 140660517, NME7; adenylate/nucleoside-diphosphate kinase: AK9.

Coenzyme A biosynthesis, pantothenate => CoA (module M00120, complete in this genome):
1. Pantothenate => D-4'-Phosphopantothenate. ATP + Pantothenate <=> ADP + D-4'-Phosphopantothenate (R03018, EC 2.7.1.33). Catalysed by type II pantothenate kinase: PANK2 (140651706), PANK1 (140655483), PANK3 (140656356).
2. D-4'-Phosphopantothenate => (R)-4'-Phosphopantothenoyl-L-cysteine. ATP + D-4'-Phosphopantothenate + L-Cysteine <=> AMP + Diphosphate + (R)-4'-Phosphopantothenoyl-L-cysteine (R04230, EC 6.3.2.51). Catalysed by phosphopantothenate---cysteine ligase (ATP): PPCS (140661571).
3. (R)-4'-Phosphopantothenoyl-L-cysteine => Pantetheine 4'-phosphate. (R)-4'-Phosphopantothenoyl-L-cysteine <=> Pantetheine 4'-phosphate + CO2 (R03269, EC 4.1.1.36). Catalysed by phosphopantothenoylcysteine decarboxylase: PPCDC (140655934).
4. Pantetheine 4'-phosphate => Dephospho-CoA. ATP + Pantetheine 4'-phosphate <=> Diphosphate + Dephospho-CoA (R03035, EC 2.7.7.3). Catalysed by phosphopantetheine adenylyltransferase / dephospho-CoA kinase: COASY (140662337).
5. Dephospho-CoA => CoA. ATP + Dephospho-CoA <=> ADP + CoA (R00130, EC 2.7.1.24). Catalysed by phosphopantetheine adenylyltransferase / dephospho-CoA kinase: COASY.

Molybdenum cofactor biosynthesis, GTP => molybdenum cofactor (module M00880, complete in this genome):
1. GTP => (8S)-3',8-Cyclo-7,8-dihydroguanosine 5'-triphosphate. GTP + S-Adenosyl-L-methionine + Reduced acceptor <=> (8S)-3',8-Cyclo-7,8-dihydroguanosine 5'-triphosphate + 5'-Deoxyadenosine + L-Methionine + Acceptor (R09394, EC 4.1.99.22). Catalysed by GTP 3',8-cyclase / cyclic pyranopterin monophosphate synthase: MOCS1 (140649465).
2. (8S)-3',8-Cyclo-7,8-dihydroguanosine 5'-triphosphate => Precursor Z. (8S)-3',8-Cyclo-7,8-dihydroguanosine 5'-triphosphate + H2O <=> Precursor Z + Diphosphate (R11372, EC 4.6.1.17). Catalysed by GTP 3',8-cyclase / cyclic pyranopterin monophosphate synthase: MOCS1.
3. Precursor Z => Molybdopterin. Precursor Z + 2 Thiocarboxy-[sulfur-carrier protein] <=> Molybdopterin + 2 Sulfur-carrier protein (R09395, EC 2.8.1.12). Catalysed by molybdopterin synthase catalytic subunit: 140650919.
4. Molybdopterin => Adenylated molybdopterin. ATP + Molybdopterin <=> Diphosphate + Adenylated molybdopterin (R09726, EC 2.7.7.75). Catalysed by gephyrin: GPHN (140652944).
5. Adenylated molybdopterin => Molybdoenzyme molybdenum cofactor. Adenylated molybdopterin + Molybdate <=> Molybdoenzyme molybdenum cofactor + AMP + H2O (R09735, EC 2.10.1.1). Catalysed by gephyrin: GPHN.

C1-unit interconversion, eukaryotes (module M00141, complete in this genome):
1. Tetrahydrofolate => 5,10-Methylenetetrahydrofolate. 5,10-Methylenetetrahydrofolate + Glycine + H2O <=> Tetrahydrofolate + L-Serine (R00945, EC 2.1.2.1). Catalysed by glycine hydroxymethyltransferase: SHMT2 (140644466), SHMT1 (140659260).
2. 5,10-Methylenetetrahydrofolate <=> 5,10-Methenyltetrahydrofolate. 5,10-Methylenetetrahydrofolate + NAD+ <=> 5,10-Methenyltetrahydrofolate + NADH (R01218, EC 1.5.1.15). Catalysed by methylenetetrahydrofolate dehydrogenase(NAD+) / 5,10-methenyltetrahydrofolate cyclohydrolase: MTHFD2 (140643941), 140651826.
3. 5,10-Methenyltetrahydrofolate <=> 10-Formyltetrahydrofolate. 5,10-Methenyltetrahydrofolate + H2O <=> 10-Formyltetrahydrofolate + H+ (R01655, EC 3.5.4.9). Catalysed by methylenetetrahydrofolate dehydrogenase(NAD+) / 5,10-methenyltetrahydrofolate cyclohydrolase: MTHFD2, 140651826.
4. 10-Formyltetrahydrofolate => Tetrahydrofolate. Tetrahydrofolate + Formate + ATP <=> ADP + Orthophosphate + 10-Formyltetrahydrofolate (R00943, EC 6.3.4.3). Catalysed by monofunctional C1-tetrahydrofolate synthase, mitochondrial: MTHFD1L (140649229).

Lipoic acid biosynthesis, animals and bacteria, octanoyl-ACP => dihydrolipoyl-H => dihydrolipoyl-E2 (module M00883, complete in this genome):
1. Octanoyl-[acp] => [Glycine cleavage system H]-N6-octanoyl-L-lysine. Octanoyl-[acp] + Glycine cleavage system H <=> [Glycine cleavage system H]-N6-octanoyl-L-lysine + Acyl-carrier protein (R12428, EC 2.3.1.181). Catalysed by lipoyl(octanoyl) transferase 2: LIPT2 (140646670).
2. [Glycine cleavage system H]-N6-octanoyl-L-lysine => Dihydrolipoylprotein. [Glycine cleavage system H]-N6-octanoyl-L-lysine + [Fe-S] cluster scaffold protein carrying a [4Fe-4S]2+ cluster + 2 S-Adenosyl-L-methionine + 2 Reduced [2Fe-2S] ferredoxin + 8 H+ <=> Dihydrolipoylprotein + [Fe-S] cluster scaffold protein + 2 Hydrogen sulfide + 4 Fe2+ + 2 L-Methionine + 2 5'-Deoxyadenosine + 2 Oxidized [2Fe-2S] ferredoxin (R12424, EC 2.8.1.8). Catalysed by lipoyl synthase: LIAS (140652224).
3. Dihydrolipoylprotein => Enzyme N6-(dihydrolipoyl)lysine. Dihydrolipoylprotein + Lipoyl-carrier protein E2 <=> Glycine cleavage system H + Enzyme N6-(dihydrolipoyl)lysine (R12432, EC 2.3.1.204). Catalysed by lipoyltransferase 1: LIPT1 (140646163).

Glutathione biosynthesis, glutamate => glutathione (module M00118, complete in this genome):
1. L-Glutamate => gamma-L-Glutamyl-L-cysteine. ATP + L-Glutamate + L-Cysteine <=> ADP + Orthophosphate + gamma-L-Glutamyl-L-cysteine (R00894, EC 6.3.2.2). Catalysed by glutamate---cysteine ligase catalytic subunit: GCLC (140648831); glutamate---cysteine ligase regulatory subunit: GCLM (140654909).
2. gamma-L-Glutamyl-L-cysteine => Glutathione. ATP + gamma-L-Glutamyl-L-cysteine + Glycine <=> ADP + Orthophosphate + Glutathione (R00497, EC 6.3.2.3). Catalysed by glutathione synthase: GSS (140659358).

De novo pyrimidine biosynthesis, glutamine (+ PRPP) => UMP (module M00051, partly present):
1. L-Glutamine => Carbamoyl phosphate. 2 ATP + L-Glutamine + HCO3- + H2O <=> 2 ADP + Orthophosphate + L-Glutamate + Carbamoyl phosphate (R00575, EC 6.3.5.5). Catalysed by carbamoyl-phosphate synthase / aspartate carbamoyltransferase / dihydroorotase: CAD (140650127).
2. Carbamoyl phosphate => N-Carbamoyl-L-aspartate. Carbamoyl phosphate + L-Aspartate <=> Orthophosphate + N-Carbamoyl-L-aspartate (R01397, EC 2.1.3.2). Catalysed by carbamoyl-phosphate synthase / aspartate carbamoyltransferase / dihydroorotase: CAD.
3. N-Carbamoyl-L-aspartate => (S)-Dihydroorotate. (S)-Dihydroorotate + H2O <=> N-Carbamoyl-L-aspartate (R01993, EC 3.5.2.3). Catalysed by carbamoyl-phosphate synthase / aspartate carbamoyltransferase / dihydroorotase: CAD.
4. (S)-Dihydroorotate => Orotate. (S)-Dihydroorotate + Quinone <=> Orotate + Hydroquinone (R01868, EC 1.3.5.2). Catalysed by dihydroorotate dehydrogenase: DHODH (140656852).
5. Orotate + 5-Phospho-alpha-D-ribose 1-diphosphate => Orotidine 5'-phosphate. Orotidine 5'-phosphate + Diphosphate <=> Orotate + 5-Phospho-alpha-D-ribose 1-diphosphate (R01870, EC 2.4.2.10). Catalysed by uridine monophosphate synthetase: UMPS (140657673).
6. Orotidine 5'-phosphate => UMP. Orotidine 5'-phosphate <=> UMP + CO2 (R00965, EC 4.1.1.23). Catalysed by uridine monophosphate synthetase: UMPS.

Heme biosynthesis, bacteria, glutamyl-tRNA => coproporphyrin III => heme (module M00926, partly present):
1. L-Glutamyl-tRNA(Glu) => (S)-4-Amino-5-oxopentanoate. Reaction R04109.
2. (S)-4-Amino-5-oxopentanoate => 5-Aminolevulinate. Reaction R02272.
3. 5-Aminolevulinate => Porphobilinogen. Reaction R00036 (ALAD), as in step 2 of module M00868.
4. Porphobilinogen => Hydroxymethylbilane. Reaction R00084 (HMBS), as in step 3 of module M00868.
5. Hydroxymethylbilane => Uroporphyrinogen III. Reaction R03165 (UROS), as in step 4 of module M00868.
6. Uroporphyrinogen III => Coproporphyrinogen III. Reaction R03197 (UROD), as in step 5 of module M00868.
7. Coproporphyrinogen III => Coproporphyrin III. Coproporphyrinogen III + 3 Oxygen <=> Coproporphyrin III + 3 Hydrogen peroxide (R04178, EC 1.3.3.15). Catalysed by protoporphyrinogen/coproporphyrinogen III oxidase: PPOX.
8. Coproporphyrin III => Fe-coproporphyrin III. Fe-coproporphyrin III + 2 H+ <=> Coproporphyrin III + Fe2+ (R11329, EC 4.99.1.9). Catalysed by protoporphyrin/coproporphyrin ferrochelatase: FECH.
9. Fe-coproporphyrin III => Heme. Reaction R11522.

NAD biosynthesis, aspartate => quinolinate => NAD (module M00115, partly present):
1. L-Aspartate => Iminoaspartate. L-Aspartate + NAD+ <=> Iminoaspartate + NADH + H+ (R07410, EC 1.4.1.21). Catalysed by aspartate dehydrogenase: ASPDH (140644644). Alternatively: L-Aspartate + NADP+ <=> Iminoaspartate + NADPH + H+ (R07407, EC 1.4.1.21). Catalysed by aspartate dehydrogenase: ASPDH.
2. Iminoaspartate => Quinolinate. Reaction R04292.
3. Quinolinate => Nicotinate D-ribonucleotide. Reaction R03348 (QPRT), as in step 7 of module M00912.
4. Nicotinate D-ribonucleotide => Deamino-NAD+. Reaction R03005 (NMNAT3, NMNAT2, NMNAT1), as in step 8 of module M00912.
5. Deamino-NAD+ => NAD+. Reaction R00257 (NADSYN1), as in step 9 of module M00912.

Lipoic acid biosynthesis, plants and bacteria, octanoyl-ACP => dihydrolipoyl-E2/H (module M00881, partly present):
1. Octanoyl-[acp] => [Lipoyl-carrier protein E2]-N6-octanoyl-L-lysine. Octanoyl-[acp] + Lipoyl-carrier protein E2 <=> [Lipoyl-carrier protein E2]-N6-octanoyl-L-lysine + Acyl-carrier protein (R12427, EC 2.3.1.181). Catalysed by lipoyltransferase 1: LIPT1.
2. [Lipoyl-carrier protein E2]-N6-octanoyl-L-lysine => Enzyme N6-(dihydrolipoyl)lysine. [Lipoyl-carrier protein E2]-N6-octanoyl-L-lysine + [Fe-S] cluster scaffold protein carrying a [4Fe-4S]2+ cluster + 2 S-Adenosyl-L-methionine + 2 Reduced [2Fe-2S] ferredoxin + 8 H+ <=> Enzyme N6-(dihydrolipoyl)lysine + [Fe-S] cluster scaffold protein + 2 Hydrogen sulfide + 4 Fe2+ + 2 L-Methionine + 2 5'-Deoxyadenosine + 2 Oxidized [2Fe-2S] ferredoxin (R12423, EC 2.8.1.8). Catalysed by lipoyl synthase: LIAS.
3. From the substrate of step 1: Octanoyl-[acp] => [Glycine cleavage system H]-N6-octanoyl-L-lysine. Reaction R12428 (LIPT2), as in step 1 of module M00883.
4. [Glycine cleavage system H]-N6-octanoyl-L-lysine => Dihydrolipoylprotein. Reaction R12424 (LIAS), as in step 2 of module M00883.

Further reactions:
L-Glutamate => L-Glutamyl-tRNA(Glu). tRNA(Glu) + L-Glutamate + ATP <=> L-Glutamyl-tRNA(Glu) + Diphosphate + AMP (R05578, EC 6.1.1.17). Catalysed by glutamyl-tRNA synthetase: EARS2 (140658928); bifunctional glutamyl/prolyl-tRNA synthetase: EPRS1 (140649566).
Malonyl-[acp] methyl ester => 3-Ketoglutaryl-[acp] methyl ester. Malonyl-[acp] methyl ester + Malonyl-[acyl-carrier protein] <=> 3-Ketoglutaryl-[acp] methyl ester + CO2 + Acyl-carrier protein (R10115, EC 2.3.1.179). Catalysed by 3-oxoacyl-[acyl-carrier-protein] synthase II: OXSM (140648246).
Glutaryl-[acp] methyl ester => 3-Ketopimeloyl-[acp] methyl ester. Glutaryl-[acp] methyl ester + Malonyl-[acyl-carrier protein] <=> 3-Ketopimeloyl-[acp] methyl ester + CO2 + Acyl-carrier protein (R10119, EC 2.3.1.179). Catalysed by 3-oxoacyl-[acyl-carrier-protein] synthase II: OXSM.
Riboflavin => FMN. ATP + Riboflavin <=> ADP + FMN (R00549, EC 2.7.1.26). Catalysed by riboflavin kinase: RFK (140650850), 140651099.
FMN => FAD. ATP + FMN <=> Diphosphate + FAD (R00161, EC 2.7.7.2). Catalysed by FAD synthetase: FLAD1 (140644324).
Cob(II)yrinate a,c diamide => Adenosyl cobyrinate a,c diamide. 2 ATP + 2 Cob(II)yrinate a,c diamide + [Reduced NADPH---hemoprotein reductase] <=> 2 Triphosphate + 2 Adenosyl cobyrinate a,c diamide + [Oxidized NADPH---hemoprotein reductase] (R12184, EC 2.5.1.17). Catalysed by cob(I)alamin adenosyltransferase: MMAB (140659790).
D-Fructose 6-phosphate => D-Mannose 6-phosphate. D-Mannose 6-phosphate <=> D-Fructose 6-phosphate (R00772, EC 5.3.1.8). Catalysed by mannose-6-phosphate isomerase: MPI (140655256).
D-Mannose 6-phosphate <=> D-Mannose 1-phosphate (R01818, EC 5.4.2.8). Catalysed by phosphomannomutase: PMM1 (140654627), PMM2 (140659050).
D-Mannose 1-phosphate => GDP-mannose. GTP + D-Mannose 1-phosphate <=> Diphosphate + GDP-mannose (R00885, EC 2.7.7.13). Catalysed by mannose-1-phosphate guanylyltransferase: GMPPA (140657582), GMPPB (140658268).
Dihydropteroate => Dihydrofolate. ATP + Dihydropteroate + L-Glutamate <=> ADP + Orthophosphate + Dihydrofolate (R02237, EC 6.3.2.17). Catalysed by folylpolyglutamate synthase: FPGS (140661295).
Dihydrofolate <=> Tetrahydrofolate. Tetrahydrofolate + NAD+ <=> Dihydrofolate + NADH + H+ (R00936, EC 1.5.1.3). Catalysed by dihydrofolate reductase: DHFR (140651333).
Dihydrofolate <=> Tetrahydrofolate. Tetrahydrofolate + NADP+ <=> Dihydrofolate + NADPH + H+ (R00939, EC 1.5.1.3). Catalysed by dihydrofolate reductase: DHFR.
2-Oxo-3-hydroxy-4-phosphobutanoate <=> O-Phospho-4-hydroxy-L-threonine. O-Phospho-4-hydroxy-L-threonine + 2-Oxoglutarate <=> 2-Oxo-3-hydroxy-4-phosphobutanoate + L-Glutamate (R05085, EC 2.6.1.52). Catalysed by phosphoserine aminotransferase: PSAT1 (140650591).
Pyridoxine phosphate => Pyridoxal phosphate. Pyridoxine phosphate + Oxygen <=> Hydrogen peroxide + Pyridoxal phosphate (R00278, EC 1.4.3.5). Catalysed by pyridoxamine 5'-phosphate oxidase: PNPO (140662358).
Thiamin monophosphate => Thiamine. Thiamin monophosphate + H2O <=> Thiamine + Orthophosphate (R02135, EC 3.1.3.1). Catalysed by alkaline phosphatase: 140654230, 140654787, ALPL (140661558).
Thiamine => Thiamin diphosphate. ATP + Thiamine <=> AMP + Thiamin diphosphate (R00619, EC 2.7.6.2). Catalysed by thiamine pyrophosphokinase: TPK1 (140648053).
L-Valine <=> 3-Methyl-2-oxobutanoic acid. L-Valine + 2-Oxoglutarate <=> 3-Methyl-2-oxobutanoic acid + L-Glutamate (R01214, EC 2.6.1.42). Catalysed by branched-chain amino acid aminotransferase: 140644695, BCAT1 (140657521).
3-Aminopropanal => beta-Alanine. 3-Aminopropanal + NAD+ + H2O <=> beta-Alanine + NADH + H+ (R00904, EC 1.2.1.3). Catalysed by aldehyde dehydrogenase (NAD+): ALDH16A1 (140644686), ALDH2 (140659953), ALDH3A2 (140660982), 140660983.
7,8-Dihydroneopterin 3'-triphosphate => 7,8-Dihydroneopterin. 7,8-Dihydroneopterin 3'-triphosphate + 3 H2O <=> 7,8-Dihydroneopterin + 3 Orthophosphate (R04620, EC 3.1.3.1). Catalysed by alkaline phosphatase: 140654230, 140654787, ALPL.
Phylloquinol => Vitamin K1 epoxide. Gla protein + Vitamin K1 epoxide + H2O <=> Gla protein precursor + Phylloquinol + CO2 + Oxygen (R05144, EC 4.1.1.90). Catalysed by vitamin K-dependent gamma-carboxylase: GGCX (140643794).
Vitamin K1 epoxide => Phylloquinone. Phylloquinone + Oxidized dithiothreitol + H2O <=> Vitamin K1 epoxide + Dithiothreitol (R03511, EC 1.17.4.4). Catalysed by vitamin-K-epoxide reductase (warfarin-sensitive): VKORC1 (140645694), VKORC1L1 (140661061).
Heme => Heme O. Heme + H2O + trans,trans-Farnesyl diphosphate <=> Heme O + Diphosphate (R07411, EC 2.5.1.141). Catalysed by heme o synthase: COX10 (140660348).
Heme O => Heme A. Heme O + H2O + 2 Acceptor <=> Heme A + 2 Reduced acceptor (R07412, EC 1.17.99.9). Catalysed by heme a synthase: COX15 (140656175).
GTP => 7,8-Dihydroneopterin 3'-triphosphate. GTP + H2O <=> 7,8-Dihydroneopterin 3'-triphosphate + Formate (R00424, EC 3.5.4.16). Catalysed by GTP cyclohydrolase IA: GCH1 (140653551).
7,8-Dihydroneopterin 3'-triphosphate => 6-Pyruvoyltetrahydropterin. 7,8-Dihydroneopterin 3'-triphosphate <=> 6-Pyruvoyltetrahydropterin + Triphosphate (R04286, EC 4.2.3.12). Catalysed by 6-pyruvoyltetrahydropterin/6-carboxytetrahydropterin synthase: PTS (140661818).
6-Pyruvoyltetrahydropterin => Tetrahydrobiopterin. Tetrahydrobiopterin + 2 NADP+ <=> 6-Pyruvoyltetrahydropterin + 2 NADPH + 2 H+ (R08208, EC 1.1.1.153). Catalysed by sepiapterin reductase: SPR (140652278).
Menaquinol => 2,3-Epoxymenaquinone. 2,3-Epoxymenaquinone + Gla protein + H2O <=> Menaquinol + Gla protein precursor + CO2 + Oxygen (R09991, EC 4.1.1.90). Catalysed by vitamin K-dependent gamma-carboxylase: GGCX.
2,3-Epoxymenaquinone => Menaquinone. 2,3-Epoxymenaquinone + Dithiothreitol <=> Menaquinone + Oxidized dithiothreitol + H2O (R09992, EC 1.17.4.4). Catalysed by vitamin-K-epoxide reductase (warfarin-sensitive): VKORC1, VKORC1L1.
NAD+ => NADP+. ATP + NAD+ <=> ADP + NADP+ (R00104, EC 2.7.1.23). Catalysed by NAD+ kinase: NADK2 (140650538), NADK (140661491).
Dihydrofolate <=> Folate. Dihydrofolate + NAD+ <=> Folate + NADH + H+ (R02235, EC 1.5.1.3). Catalysed by dihydrofolate reductase: DHFR.
Folate => Tetrahydrofolate. Tetrahydrofolate + 2 NAD+ <=> Folate + 2 NADH + 2 H+ (R00937, EC 1.5.1.3). Catalysed by dihydrofolate reductase: DHFR.
Tetrahydrofolate <=> THF-L-glutamate. ATP + Tetrahydrofolate + L-Glutamate <=> ADP + Orthophosphate + THF-L-glutamate (R00942, EC 6.3.2.17). Catalysed by folylpolyglutamate synthase: FPGS.
Folate => Tetrahydrofolate. Tetrahydrofolate + 2 NADP+ <=> Folate + 2 NADPH + 2 H+ (R00940, EC 1.5.1.3). Catalysed by dihydrofolate reductase: DHFR.
Dihydrofolate <=> Folate. Dihydrofolate + NADP+ <=> Folate + NADPH + H+ (R02236, EC 1.5.1.3). Catalysed by dihydrofolate reductase: DHFR.
Enzyme N6-(dihydrolipoyl)lysine <=> Enzyme N6-(lipoyl)lysine. Enzyme N6-(dihydrolipoyl)lysine + NAD+ <=> Enzyme N6-(lipoyl)lysine + NADH + H+ (R07618, EC 1.8.1.4). Catalysed by dihydrolipoyl dehydrogenase: DLD (140650921).
beta-Carotene => Retinal. beta-Carotene + Oxygen <=> 2 Retinal (R00032, EC 1.13.11.63). Catalysed by beta-carotene 15,15'-dioxygenase: BCO1 (140656833).
Pyridoxal <=> Pyridoxal phosphate. Pyridoxal phosphate + H2O <=> Pyridoxal + Orthophosphate (R00173, EC 3.1.3.74). Catalysed by pyridoxal phosphatase: PDXP (140644602); pyridoxal phosphate phosphatase PHOSPHO2: PHOSPHO2 (140657804).
Pyridoxal <=> Pyridoxal phosphate. ATP + Pyridoxal <=> ADP + Pyridoxal phosphate (R00174, EC 2.7.1.35). Catalysed by pyridoxine kinase: PDXK (140644542).
L-Methionine => S-Adenosyl-L-methionine. Orthophosphate + Diphosphate + S-Adenosyl-L-methionine <=> ATP + L-Methionine + H2O (R00177, EC 2.5.1.6). Catalysed by S-adenosylmethionine synthetase: MAT2A (140643795), 140650678, MAT1A (140656060), MAT2B (140656956).
Nicotinate => Nicotinate D-ribonucleotide. Nicotinate D-ribonucleotide + Diphosphate + ADP + Orthophosphate <=> Nicotinate + 5-Phospho-alpha-D-ribose 1-diphosphate + ATP + H2O + H+ (R01724, EC 6.3.4.21). Catalysed by nicotinate phosphoribosyltransferase: NAPRT (140647324).
Cob(I)alamin => Cobamide coenzyme. ATP + Cob(I)alamin <=> Triphosphate + Cobamide coenzyme (R01492, EC 2.5.1.17). Catalysed by cob(I)alamin adenosyltransferase: MMAB.
Pyridoxine <=> Pyridoxine phosphate. ATP + Pyridoxine <=> ADP + Pyridoxine phosphate (R01909, EC 2.7.1.35). Catalysed by pyridoxine kinase: PDXK.
Pyridoxine <=> Pyridoxine phosphate. Pyridoxine + Orthophosphate <=> Pyridoxine phosphate + H2O (R01911, EC 3.1.3.74). Catalysed by pyridoxal phosphatase: PDXP; pyridoxal phosphate phosphatase PHOSPHO2: PHOSPHO2.
Retinol <=> Retinal. Retinol + NAD+ <=> Retinal + NADH + H+ (R02124, EC 1.1.1.105). Catalysed by all-trans-retinol dehydrogenase (NAD+): SDR16C5 (140646911), 140647634.
L-Cysteine => [Enzyme]-S-sulfanylcysteine. [Enzyme]-cysteine + L-Cysteine <=> [Enzyme]-S-sulfanylcysteine + L-Alanine (R07460, EC 2.8.1.7). Catalysed by cysteine desulfurase: NFS1 (140659398).
Retinol <=> Retinal. Retinol + NADP+ <=> Retinal + NADPH + H+ (R08379, EC 1.1.1.300). Catalysed by short-chain dehydrogenase/reductase 3: DHRS3 (140661523); retinol dehydrogenase 12: 140652871.
7,8-Dihydrobiopterin => Tetrahydrobiopterin. Tetrahydrobiopterin + NADP+ <=> 7,8-Dihydrobiopterin + NADPH + H+ (R11765, EC 1.5.1.3). Catalysed by dihydrofolate reductase: DHFR.
THF-polyglutamate <=> THF-polyglutamate. ATP + THF-polyglutamate(n) + L-Glutamate <=> ADP + Orthophosphate + THF-polyglutamate(n+1) (R04241, EC 6.3.2.17). Catalysed by folylpolyglutamate synthase: FPGS.
THF-polyglutamate => Tetrahydrofolate. THF-polyglutamate + (n-1) H2O <=> Tetrahydrofolate + (n-1) L-Glutamate (R04242, EC 3.4.19.9). Catalysed by gamma-glutamyl hydrolase: GGH (140647615).

Modules complete in this genome:
Ubiquinone biosynthesis, eukaryotes, 4-hydroxybenzoate + polyprenyl-PP => ubiquinone (M00128)
Ascorbate biosynthesis, animals, glucose-1P => ascorbate (M00129)
Adenine ribonucleotide biosynthesis, IMP => ADP,ATP (M00049)
Pyrimidine ribonucleotide biosynthesis, UMP => UDP/UTP,CDP/CTP (M00052)
C1-unit interconversion, eukaryotes (M00141)
Glutathione biosynthesis, glutamate => glutathione (M00118)
Coenzyme A biosynthesis, pantothenate => CoA (M00120)
Heme biosynthesis, animals and fungi, glycine => heme (M00868)
Tetrahydrobiopterin biosynthesis, GTP => BH4 (M00842)
Lipoic acid biosynthesis, eukaryotes, octanoyl-ACP => dihydrolipoyl-H (M00882)
Lipoic acid biosynthesis, animals and bacteria, octanoyl-ACP => dihydrolipoyl-H => dihydrolipoyl-E2 (M00883)
Molybdenum cofactor biosynthesis, GTP => molybdenum cofactor (M00880)
NAD biosynthesis, tryptophan => quinolinate => NAD (M00912)
